# Nucleotide metabolism - Gallaecimonas kandeliae
KEGG pathway gkn01232
Organism: Gallaecimonas kandeliae (Prokaryotes > Bacteria > Enterobacteria > Gallaecimonas)
Genes are placed on KEGG's reference pathway by orthology. The organism may not use every step.
Class: Pathway map

[Deoxyribonucleotide biosynthesis, ADP/GDP/CDP/UDP => dATP/dGTP/dCTP/dUTP (module M00053, complete in this genome)]
(1) ADP => dADP. dADP + Thioredoxin disulfide + H2O <=> Thioredoxin + ADP (R02017, EC 1.17.4.1). Catalysed by ribonucleoside-diphosphate reductase alpha chain: nrdA (PVT67_09740), PVT67_11020; ribonucleoside-diphosphate reductase beta chain: nrdB (PVT67_09745).
(2) dADP <=> dATP. ATP + dADP <=> ADP + dATP (R01137, EC 2.7.4.6). Catalysed by nucleoside-diphosphate kinase: ndk (PVT67_13440).
(3) New starting compound: GDP => dGDP. dGDP + Thioredoxin disulfide + H2O <=> GDP + Thioredoxin (R02019, EC 1.17.4.1). Catalysed by ribonucleoside-diphosphate reductase alpha chain: nrdA, PVT67_11020; ribonucleoside-diphosphate reductase beta chain: nrdB.
(4) dGDP <=> dGTP. ATP + dGDP <=> ADP + dGTP (R01857, EC 2.7.4.6). Catalysed by nucleoside-diphosphate kinase: ndk.
(5) New starting compound: CDP => dCDP. dCDP + Thioredoxin disulfide + H2O <=> Thioredoxin + CDP (R02024, EC 1.17.4.1). Catalysed by ribonucleoside-diphosphate reductase alpha chain: nrdA, PVT67_11020; ribonucleoside-diphosphate reductase beta chain: nrdB.
(6) dCDP <=> dCTP. ATP + dCDP <=> ADP + dCTP (R02326, EC 2.7.4.6). Catalysed by nucleoside-diphosphate kinase: ndk.
(7) New starting compound: UDP <=> dUDP. dUDP + Thioredoxin disulfide + H2O <=> Thioredoxin + UDP (R02018, EC 1.17.4.1). Catalysed by ribonucleoside-diphosphate reductase alpha chain: nrdA, PVT67_11020; ribonucleoside-diphosphate reductase beta chain: nrdB.
(8) dUDP <=> dUTP. ATP + dUDP <=> ADP + dUTP (R02331, EC 2.7.4.6). Catalysed by nucleoside-diphosphate kinase: ndk.

[Pyrimidine deoxyribonucleotide biosynthesis, UDP => dTTP (module M00938, complete in this genome)]
(1) UDP <=> dUDP. Reaction R02018 (nrdA, PVT67_11020, nrdB), as in step 7 of module M00053.
(2) dUDP <=> dUTP. Reaction R02331 (ndk), as in step 8 of module M00053.
(3) dUTP => dUMP. dUTP + H2O <=> dUMP + Diphosphate (R02100, EC 3.6.1.23). Catalysed by dUTP diphosphatase: dut (PVT67_00660).
(4) dUMP => dTMP. dUMP + 5,10-Methylenetetrahydrofolate <=> Dihydrofolate + dTMP (R02101, EC 2.1.1.45). Catalysed by thymidylate synthase: thyA (PVT67_15105).
(5) dTMP => dTDP. ATP + dTMP <=> ADP + dTDP (R02094, EC 2.7.4.9). Catalysed by dTMP kinase: tmk (PVT67_09195).
(6) dTDP <=> dTTP. ATP + dTDP <=> ADP + dTTP (R02093, EC 2.7.4.6). Catalysed by nucleoside-diphosphate kinase: ndk.

[Guanine ribonucleotide biosynthesis, IMP => GDP,GTP (module M00050, complete in this genome)]
(1) IMP => Xanthosine 5'-phosphate. IMP + NAD+ + H2O <=> Xanthosine 5'-phosphate + NADH + H+ (R01130, EC 1.1.1.205). Catalysed by IMP dehydrogenase: guaB (PVT67_13375).
(2) Xanthosine 5'-phosphate => GMP. ATP + Xanthosine 5'-phosphate + Ammonia <=> AMP + Diphosphate + GMP (R01230, EC 6.3.5.2). Catalysed by GMP synthase (glutamine-hydrolysing): guaA (PVT67_13370). Alternatively: ATP + Xanthosine 5'-phosphate + L-Glutamine + H2O <=> AMP + Diphosphate + GMP + L-Glutamate (R01231, EC 6.3.5.2). Catalysed by GMP synthase (glutamine-hydrolysing): guaA.
(3) GMP <=> GDP. ATP + GMP <=> ADP + GDP (R00332, EC 2.7.4.8). Catalysed by guanylate kinase: gmk (PVT67_00540).
(4) GDP <=> GTP. ATP + GDP <=> ADP + GTP (R00330, EC 2.7.4.6). Catalysed by nucleoside-diphosphate kinase: ndk.

[Pyrimidine ribonucleotide biosynthesis, UMP => UDP/UTP,CDP/CTP (module M00052, complete in this genome)]
(1) UMP <=> UDP. ATP + UMP <=> ADP + UDP (R00158, EC 2.7.4.22). Catalysed by uridylate kinase: pyrH (PVT67_12710).
(2) UDP <=> UTP. ATP + UDP <=> ADP + UTP (R00156, EC 2.7.4.6). Catalysed by nucleoside-diphosphate kinase: ndk.
(3) UTP => CTP. ATP + UTP + Ammonia <=> ADP + Orthophosphate + CTP (R00571, EC 6.3.4.2). Catalysed by CTP synthase: PVT67_04095. Alternatively: ATP + UTP + L-Glutamine + H2O <=> ADP + Orthophosphate + CTP + L-Glutamate (R00573, EC 6.3.4.2). Catalysed by CTP synthase: PVT67_04095.
(4) CTP <=> CDP. ATP + CDP <=> ADP + CTP (R00570, EC 2.7.4.6). Catalysed by nucleoside-diphosphate kinase: ndk.

[Adenine ribonucleotide biosynthesis, IMP => ADP,ATP (module M00049, complete in this genome)]
(1) IMP => N6-(1,2-Dicarboxyethyl)-AMP. GTP + IMP + L-Aspartate <=> GDP + Orthophosphate + N6-(1,2-Dicarboxyethyl)-AMP (R01135, EC 6.3.4.4). Catalysed by adenylosuccinate synthase: PVT67_15185.
(2) N6-(1,2-Dicarboxyethyl)-AMP => AMP. N6-(1,2-Dicarboxyethyl)-AMP <=> Fumarate + AMP (R01083, EC 4.3.2.2). Catalysed by adenylosuccinate lyase: purB (PVT67_08395).
(3) AMP <=> ADP. ATP + AMP <=> 2 ADP (R00127, EC 2.7.4.3). Catalysed by adenylate kinase: adk (PVT67_12185).
(4) ADP <=> ATP. ATP + NDP <=> ADP + Nucleoside triphosphate (R00331, EC 2.7.4.6). Catalysed by nucleoside-diphosphate kinase: ndk.

[Adenine ribonucleotide degradation, AMP => Urate (module M00958, partly present)]
(1) AMP => IMP. Reaction R00181. No gene is listed for this step.
(2) IMP => Inosine. IMP + H2O <=> Inosine + Orthophosphate (R01126, EC 3.1.3.5, 3.1.3.-). Catalysed by 5'-nucleotidase: PVT67_06915; 5'/3'-nucleotidase: surE (PVT67_04140); GMP/IMP 5'-nucleotidase: yrfG (PVT67_01295).
(3) From the substrate of step 1: AMP => Adenosine. AMP + H2O <=> Adenosine + Orthophosphate (R00183, EC 3.1.3.5). Catalysed by 5'-nucleotidase: PVT67_06915; 5'/3'-nucleotidase: surE.
(4) Adenosine => Inosine. Adenosine + H2O <=> Inosine + Ammonia (R01560, EC 3.5.4.4). Catalysed by adenosine deaminase: add (PVT67_17580); purine-nucleoside/S-methyl-5'-thioadenosine phosphorylase / adenosine deaminase: pgeF (PVT67_14950).
(5) Inosine <=> Hypoxanthine. Inosine + Orthophosphate <=> Hypoxanthine + alpha-D-Ribose 1-phosphate (R01863, EC 2.4.2.1). Catalysed by purine-nucleoside phosphorylase: deoD (PVT67_14835); purine-nucleoside/S-methyl-5'-thioadenosine phosphorylase / adenosine deaminase: pgeF.
(6) Hypoxanthine => Xanthine. Reaction R01768 or R01769. No gene is listed for this step.
(7) Xanthine => Urate. Reaction R02103 or R02107. No gene is listed for this step.

[Guanine ribonucleotide degradation, GMP => Urate (module M00959, partly present)]
(1) GMP => Guanosine. GMP + H2O <=> Guanosine + Orthophosphate (R01227, EC 3.1.3.5, 3.1.3.-). Catalysed by 5'-nucleotidase: PVT67_06915; 5'/3'-nucleotidase: surE; GMP/IMP 5'-nucleotidase: yrfG.
(2) Guanosine <=> Guanine. Guanosine + Orthophosphate <=> Guanine + alpha-D-Ribose 1-phosphate (R02147, EC 2.4.2.1). Catalysed by purine-nucleoside phosphorylase: deoD; purine-nucleoside/S-methyl-5'-thioadenosine phosphorylase / adenosine deaminase: pgeF.
(3) Guanine => Xanthine. Reaction R01676. No gene is listed for this step.
(4) Xanthine => Urate. Reaction R02103 or R02107. No gene is listed for this step.

[Further reactions]
  AMP => Adenine. AMP + H2O <=> Adenine + D-Ribose 5-phosphate (R00182, EC 3.2.2.4). Catalysed by pyrimidine/purine-5'-nucleotide nucleosidase: ppnN (PVT67_12820).
  Adenine <=> AMP. AMP + Diphosphate <=> Adenine + 5-Phospho-alpha-D-ribose 1-diphosphate (R00190, EC 2.4.2.7). Catalysed by adenine phosphoribosyltransferase: apt (PVT67_12210).
  Hypoxanthine => IMP. IMP + Diphosphate <=> Hypoxanthine + 5-Phospho-alpha-D-ribose 1-diphosphate (R01132, EC 2.4.2.8). Catalysed by hypoxanthine phosphoribosyltransferase: hpt (PVT67_03335).
  dGTP => Deoxyguanosine. dGTP + H2O <=> Deoxyguanosine + Triphosphate (R01856, EC 3.1.5.1). Catalysed by dGTPase: PVT67_06455.
  dGMP => Deoxyguanosine. dGMP + H2O <=> Deoxyguanosine + Orthophosphate (R01968, EC 3.1.3.5, 3.1.3.89). Catalysed by 5'-nucleotidase: PVT67_06915; 5'/3'-nucleotidase: surE; 5'-deoxynucleotidase: yfbR (PVT67_06460).
  Deoxyguanosine <=> Guanine. Deoxyguanosine + Orthophosphate <=> Guanine + 2-Deoxy-D-ribose 1-phosphate (R01969, EC 2.4.2.1). Catalysed by purine-nucleoside phosphorylase: deoD.
  Guanine => GMP. GMP + Diphosphate <=> Guanine + 5-Phospho-alpha-D-ribose 1-diphosphate (R01229, EC 2.4.2.22, 2.4.2.8). Catalysed by hypoxanthine phosphoribosyltransferase: hpt; xanthine phosphoribosyltransferase: gpt (PVT67_03650).
  dGMP <=> dGDP. ATP + dGMP <=> ADP + dGDP (R02090, EC 2.7.4.8). Catalysed by guanylate kinase: gmk.
  CMP => Cytosine. CMP + H2O <=> Cytosine + D-Ribose 5-phosphate (R00510, EC 3.2.2.10). Catalysed by pyrimidine/purine-5'-nucleotide nucleosidase: ppnN.
  Cytosine => Uracil. Cytosine + H2O <=> Uracil + Ammonia (R00974, EC 3.5.4.1). Catalysed by cytosine/creatinine deaminase: PVT67_17990.
  Uracil => UMP. UMP + Diphosphate <=> Uracil + 5-Phospho-alpha-D-ribose 1-diphosphate (R00966, EC 2.4.2.9). Catalysed by uracil phosphoribosyltransferase: upp (PVT67_06645).
  UMP => Uridine. UMP + H2O <=> Uridine + Orthophosphate (R00963, EC 3.1.3.5, 3.1.3.-). Catalysed by 5'-nucleotidase: PVT67_06915; 5'/3'-nucleotidase: surE; pyrimidine 5'-nucleotidase: yjjG (PVT67_09310).
  Uridine => UMP. ATP + Uridine <=> ADP + UMP (R00964, EC 2.7.1.48). Catalysed by uridine kinase: udk (PVT67_08655).
  UMP => Uracil. UMP + H2O <=> Uracil + D-Ribose 5-phosphate (R12955, EC 3.2.2.10). Catalysed by pyrimidine/purine-5'-nucleotide nucleosidase: ppnN.
  Uridine => UMP. GTP + Uridine <=> GDP + UMP (R00968, EC 2.7.1.48). Catalysed by uridine kinase: udk.
  Uridine <=> Uracil. Uridine + Orthophosphate <=> Uracil + alpha-D-Ribose 1-phosphate (R01876, EC 2.4.2.3). Catalysed by uridine phosphorylase: udp (PVT67_12675).
  CMP => Cytidine. CMP + H2O <=> Cytidine + Orthophosphate (R00511, EC 3.1.3.5, 3.1.3.-). Catalysed by 5'-nucleotidase: PVT67_06915; 5'/3'-nucleotidase: surE; pyrimidine 5'-nucleotidase: yjjG.
  Cytidine => CMP. ATP + Cytidine <=> ADP + CMP (R00513, EC 2.7.1.48). Catalysed by uridine kinase: udk.
  CMP <=> CDP. ATP + CMP <=> ADP + CDP (R00512, EC 2.7.4.25). Catalysed by CMP/dCMP kinase: cmk (PVT67_09705).
  Cytidine => CMP. GTP + Cytidine <=> GDP + CMP (R00517, EC 2.7.1.48). Catalysed by uridine kinase: udk.
  Cytidine => Uridine. Cytidine + H2O <=> Uridine + Ammonia (R01878, EC 3.5.4.5). Catalysed by cytidine deaminase: cdd (PVT67_06685).
  dUMP => dUDP. ATP + dUMP <=> ADP + dUDP (R02098, EC 2.7.4.9). Catalysed by dTMP kinase: tmk.
  dUMP => Deoxyuridine. dUMP + H2O <=> Deoxyuridine + Orthophosphate (R02102, EC 3.1.3.5, 3.1.3.89, 3.1.3.-). Catalysed by 5'-nucleotidase: PVT67_06915; 5'/3'-nucleotidase: surE; 5'-deoxynucleotidase: yfbR; pyrimidine 5'-nucleotidase: yjjG.
  Deoxyuridine => dUMP. ATP + Deoxyuridine <=> ADP + dUMP (R02099, EC 2.7.1.21). Catalysed by thymidine kinase: PVT67_06230.
  dCMP => Deoxycytidine. dCMP + H2O <=> Deoxycytidine + Orthophosphate (R01664, EC 3.1.3.5, 3.1.3.89, 3.1.3.-). Catalysed by 5'-nucleotidase: PVT67_06915; 5'/3'-nucleotidase: surE; 5'-deoxynucleotidase: yfbR; pyrimidine 5'-nucleotidase: yjjG.
  dCMP <=> dCDP. ATP + dCMP <=> ADP + dCDP (R01665, EC 2.7.4.25). Catalysed by CMP/dCMP kinase: cmk.
  Deoxycytidine => Deoxyuridine. Deoxycytidine + H2O <=> Deoxyuridine + Ammonia (R02485, EC 3.5.4.5). Catalysed by cytidine deaminase: cdd.
  dCTP => dUTP. dCTP + H2O <=> dUTP + Ammonia (R02325, EC 3.5.4.13). Catalysed by dCTP deaminase: dcd (PVT67_08660).
  dTMP => Thymidine. dTMP + H2O <=> Thymidine + Orthophosphate (R01569, EC 3.1.3.5, 3.1.3.89, 3.1.3.-). Catalysed by 5'-nucleotidase: PVT67_06915; 5'/3'-nucleotidase: surE; 5'-deoxynucleotidase: yfbR; pyrimidine 5'-nucleotidase: yjjG.
  Thymidine => dTMP. ATP + Thymidine <=> ADP + dTMP (R01567, EC 2.7.1.21). Catalysed by thymidine kinase: PVT67_06230.
  dTMP => Thymine. dTMP + H2O <=> Thymine + 2-Deoxy-D-ribose 1-phosphate (R12956, EC 3.2.2.10). Catalysed by pyrimidine/purine-5'-nucleotide nucleosidase: ppnN.
  Thymidine <=> Thymine. Thymidine + Orthophosphate <=> Thymine + 2-Deoxy-D-ribose 1-phosphate (R01570, EC 2.4.2.4). Catalysed by thymidine phosphorylase: deoA (PVT67_14845).
  dTTP => dTMP. dTTP + H2O <=> dTMP + Diphosphate (R11323, EC 3.6.1.9, 3.6.1.-). Catalysed by nucleoside triphosphate diphosphatase: mazG (PVT67_04090); nucleoside triphosphate pyrophosphatase: PVT67_01925.
  Inosine <=> IMP. ATP + Inosine <=> ADP + IMP (R01131, EC 2.7.1.73). Catalysed by inosine kinase: PVT67_12175.
  Adenosine <=> Adenine. Adenosine + Orthophosphate <=> Adenine + alpha-D-Ribose 1-phosphate (R01561, EC 2.4.2.1). Catalysed by purine-nucleoside phosphorylase: deoD; purine-nucleoside/S-methyl-5'-thioadenosine phosphorylase / adenosine deaminase: pgeF.
  Xanthine => Xanthosine 5'-phosphate. Xanthosine 5'-phosphate + Diphosphate <=> Xanthine + 5-Phospho-alpha-D-ribose 1-diphosphate (R02142, EC 2.4.2.22, 2.4.2.8). Catalysed by hypoxanthine phosphoribosyltransferase: hpt; xanthine phosphoribosyltransferase: gpt.
  Xanthosine 5'-phosphate => Xanthosine. Xanthosine 5'-phosphate + H2O <=> Xanthosine + Orthophosphate (R02719, EC 3.1.3.5). Catalysed by 5'-nucleotidase: PVT67_06915; 5'/3'-nucleotidase: surE.
  Xanthosine <=> Xanthine. Xanthosine + Orthophosphate <=> Xanthine + alpha-D-Ribose 1-phosphate (R02297, EC 2.4.2.1). Catalysed by purine-nucleoside phosphorylase: deoD.
  ATP => AMP. ATP + H2O <=> AMP + Diphosphate (R00087, EC 3.6.1.9). Catalysed by nucleoside triphosphate diphosphatase: mazG.
  GTP => GMP. GTP + H2O <=> GMP + Diphosphate (R00426, EC 3.6.1.9). Catalysed by nucleoside triphosphate diphosphatase: mazG.
  UTP => UMP. UTP + H2O <=> UMP + Diphosphate (R00662, EC 3.6.1.9, 3.6.1.-). Catalysed by nucleoside triphosphate diphosphatase: mazG; nucleoside triphosphate pyrophosphatase: PVT67_01925; UTP pyrophosphatase: PVT67_02865.
  CTP => CMP. CTP + H2O <=> CMP + Diphosphate (R00515, EC 3.6.1.9, 3.6.1.-). Catalysed by nucleoside triphosphate diphosphatase: mazG; nucleoside triphosphate pyrophosphatase: PVT67_01925.
  Guanosine <=> GMP. ATP + Guanosine <=> ADP + GMP (R01228, EC 2.7.1.73). Catalysed by inosine kinase: PVT67_12175.
  XTP => Xanthosine 5'-phosphate. XTP + H2O <=> Xanthosine 5'-phosphate + Diphosphate (R02720, EC 3.6.1.66). Catalysed by XTP/dITP diphosphohydrolase: PVT67_02695.
  dIDP <=> dITP. ATP + dIDP <=> ADP + dITP (R03530, EC 2.7.4.6). Catalysed by nucleoside-diphosphate kinase: ndk.
  dITP => 2'-Deoxyinosine 5'-phosphate. dITP + H2O <=> 2'-Deoxyinosine 5'-phosphate + Diphosphate (R03531, EC 3.6.1.66). Catalysed by XTP/dITP diphosphohydrolase: PVT67_02695.
  2'-Deoxyinosine 5'-phosphate => Deoxyinosine. 2'-Deoxyinosine 5'-phosphate + H2O <=> Deoxyinosine + Orthophosphate (R12958, EC 3.1.3.5, 3.1.3.89). Catalysed by 5'-nucleotidase: PVT67_06915; 5'/3'-nucleotidase: surE; 5'-deoxynucleotidase: yfbR.
  Deoxyinosine <=> Hypoxanthine. Deoxyinosine + Orthophosphate <=> Hypoxanthine + 2-Deoxy-D-ribose 1-phosphate (R02748, EC 2.4.2.1). Catalysed by purine-nucleoside phosphorylase: deoD.
  XTP => XDP. XTP + H2O <=> XDP + Orthophosphate (R12589, EC 3.6.1.73). Catalysed by inosine/xanthosine triphosphatase: yjjX (PVT67_13305).
  ITP => IDP. ITP + H2O <=> IDP + Orthophosphate (R00719, EC 3.6.1.73). Catalysed by inosine/xanthosine triphosphatase: yjjX.
  IDP <=> ITP. ATP + IDP <=> ADP + ITP (R00722, EC 2.7.4.6). Catalysed by nucleoside-diphosphate kinase: ndk.
  dAMP <=> dADP. ATP + dAMP <=> ADP + dADP (R01547, EC 2.7.4.3). Catalysed by adenylate kinase: adk.
  dAMP => Deoxyadenosine. dAMP + H2O <=> Deoxyadenosine + Orthophosphate (R02088, EC 3.1.3.5, 3.1.3.89). Catalysed by 5'-nucleotidase: PVT67_06915; 5'/3'-nucleotidase: surE; 5'-deoxynucleotidase: yfbR.
  Deoxyadenosine => Deoxyinosine. Deoxyadenosine + H2O <=> Deoxyinosine + Ammonia (R02556, EC 3.5.4.4). Catalysed by adenosine deaminase: add.
  Deoxyadenosine <=> Adenine. Deoxyadenosine + Orthophosphate <=> Adenine + 2-Deoxy-D-ribose 1-phosphate (R02557, EC 2.4.2.1). Catalysed by purine-nucleoside phosphorylase: deoD.

[Modules complete in this genome]
  Adenine ribonucleotide biosynthesis, IMP => ADP,ATP (M00049)
  Guanine ribonucleotide biosynthesis, IMP => GDP,GTP (M00050)
  Pyrimidine ribonucleotide biosynthesis, UMP => UDP/UTP,CDP/CTP (M00052)
  Deoxyribonucleotide biosynthesis, ADP/GDP/CDP/UDP => dATP/dGTP/dCTP/dUTP (M00053)
  Pyrimidine deoxyribonucleotide biosynthesis, UDP => dTTP (M00938)
